Maribacter_algarum (AuReMe/HoloInteract): lipoate biosynthesis and incorporation (yeast)
Organism: Maribacter algarum (ex Zhang et al. 2020)
4 reactions and 2 genes.

1. octanoyl:GcvH transferase
   an octanoyl-[acp] + [glycine cleavage system lipoyl-carrier protein]-L-lysine => a [glycine-cleavage complex H protein] N6-octanoyl-L-lysine + a soluble [acyl-carrier protein] + H+  (cytosol)
   Genes: FEE95_RS21255

2. lipoyl synthase
   2 S-adenosyl-L-methionine + a [glycine-cleavage complex H protein] N6-octanoyl-L-lysine + 2 a sulfurated + 2 a reduced [2Fe-2S] ferredoxin => a [glycine-cleavage complex H protein] N6-[(R)-lipoyl]-L-lysine + 2 L-methionine + 2 5'-deoxyadenosine + 2 an unsulfurated + 2 an oxidized [2Fe-2S] ferredoxin  (cytosol)
   Genes: FEE95_RS15900

3. lipoyl synthase
   2 S-adenosyl-L-methionine + a [pyruvate dehydrogenase E2 protein] N6-octanoyl-L-lysine + 2 a sulfurated + 2 a reduced [2Fe-2S] ferredoxin => a [pyruvate dehydrogenase E2 protein] N6-lipoyl-L-lysine + 2 L-methionine + 2 5'-deoxyadenosine + 2 an unsulfurated + 2 an oxidized [2Fe-2S] ferredoxin  (cytosol)
   Genes: FEE95_RS15900

4. lipoyl synthase
   2 S-adenosyl-L-methionine + a [2-oxoglutarate-dehydrogenase E2 protein] N6-octanoyl-L-lysine + 2 a sulfurated + 2 a reduced [2Fe-2S] ferredoxin => a [2-oxoglutarate dehydrogenase E2 protein] N6-lipoyl-L-lysine + 2 L-methionine + 2 5'-deoxyadenosine + 2 an unsulfurated + 2 an oxidized [2Fe-2S] ferredoxin  (cytosol)
   Genes: FEE95_RS15900